# Biosynthesis of amino acids - Brevibacterium spongiae
KEGG pathway bspo01230
Organism: Brevibacterium spongiae (Prokaryotes > Bacteria > Actinomycetota > Brevibacterium)
The steps and any description are KEGG's general ones. This genome's genes are matched to them by orthology.
Class: Pathway map

[Valine/isoleucine biosynthesis, pyruvate => valine / 2-oxobutanoate => isoleucine (module M00019, complete in this genome)]
(1) Pyruvate => (S)-2-Acetolactate. (S)-2-Acetolactate + CO2 <=> 2 Pyruvate (R00226, EC 2.2.1.6). Catalysed by acetolactate synthase I/II/III large subunit: L1F31_04155, L1F31_11625, L1F31_11925, L1F31_12515, L1F31_13205, L1F31_18215; acetolactate synthase I/III small subunit: ilvN (L1F31_12510).
(2) (S)-2-Acetolactate <=> 3-Hydroxy-3-methyl-2-oxobutanoic acid (R05071, EC 1.1.1.86). Catalysed by ketol-acid reductoisomerase: ilvC (L1F31_12505).
(3) 3-Hydroxy-3-methyl-2-oxobutanoic acid => (R)-2,3-Dihydroxy-3-methylbutanoate. (R)-2,3-Dihydroxy-3-methylbutanoate + NADP+ <=> 3-Hydroxy-3-methyl-2-oxobutanoic acid + NADPH + H+ (R04440, EC 1.1.1.86). Catalysed by ketol-acid reductoisomerase: ilvC.
  Alternative to steps 2-3: (S)-2-Acetolactate => (R)-2,3-Dihydroxy-3-methylbutanoate. (R)-2,3-Dihydroxy-3-methylbutanoate + NADP+ <=> (S)-2-Acetolactate + NADPH + H+ (R04439, EC 1.1.1.86). Catalysed by ketol-acid reductoisomerase: ilvC.
(4) (R)-2,3-Dihydroxy-3-methylbutanoate => 3-Methyl-2-oxobutanoic acid. (R)-2,3-Dihydroxy-3-methylbutanoate <=> 3-Methyl-2-oxobutanoic acid + H2O (R04441, EC 4.2.1.9). Catalysed by dihydroxy-acid dehydratase: ilvD (L1F31_12575).
(5) 3-Methyl-2-oxobutanoic acid <=> L-Valine. L-Valine + 2-Oxoglutarate <=> 3-Methyl-2-oxobutanoic acid + L-Glutamate (R01214, EC 2.6.1.42). Catalysed by branched-chain amino acid aminotransferase: L1F31_12475.
(6) New starting compound: 2-Oxobutanoate => (S)-2-Aceto-2-hydroxybutanoate. Pyruvate + 2-Oxobutanoate <=> (S)-2-Aceto-2-hydroxybutanoate + CO2 (R08648, EC 2.2.1.6). Catalysed by acetolactate synthase I/II/III large subunit: L1F31_04155, L1F31_11625, L1F31_11925, L1F31_12515, L1F31_13205, L1F31_18215; acetolactate synthase I/III small subunit: ilvN.
(7) (S)-2-Aceto-2-hydroxybutanoate <=> (R)-3-Hydroxy-3-methyl-2-oxopentanoate (R05069, EC 1.1.1.86). Catalysed by ketol-acid reductoisomerase: ilvC.
(8) (R)-3-Hydroxy-3-methyl-2-oxopentanoate => (R)-2,3-Dihydroxy-3-methylpentanoate. (R)-2,3-Dihydroxy-3-methylpentanoate + NADP+ <=> (R)-3-Hydroxy-3-methyl-2-oxopentanoate + NADPH + H+ (R05068, EC 1.1.1.86). Catalysed by ketol-acid reductoisomerase: ilvC.
(9) (R)-2,3-Dihydroxy-3-methylpentanoate => (S)-3-Methyl-2-oxopentanoic acid. (R)-2,3-Dihydroxy-3-methylpentanoate <=> (S)-3-Methyl-2-oxopentanoic acid + H2O (R05070, EC 4.2.1.9). Catalysed by dihydroxy-acid dehydratase: ilvD.
(10) (S)-3-Methyl-2-oxopentanoic acid <=> L-Isoleucine. L-Isoleucine + 2-Oxoglutarate <=> (S)-3-Methyl-2-oxopentanoic acid + L-Glutamate (R02199, EC 2.6.1.42). Catalysed by branched-chain amino acid aminotransferase: L1F31_12475.

[Lysine biosynthesis, succinyl-DAP pathway, aspartate => lysine (module M00016, complete in this genome)]
(1) L-Aspartate => 4-Phospho-L-aspartate. ATP + L-Aspartate <=> ADP + 4-Phospho-L-aspartate (R00480, EC 2.7.2.4). Catalysed by aspartate kinase: L1F31_04955.
(2) 4-Phospho-L-aspartate => L-Aspartate 4-semialdehyde. L-Aspartate 4-semialdehyde + Orthophosphate + NADP+ <=> 4-Phospho-L-aspartate + NADPH + H+ (R02291, EC 1.2.1.11). Catalysed by aspartate-semialdehyde dehydrogenase: L1F31_04960.
(3) L-Aspartate 4-semialdehyde => (2S,4S)-4-Hydroxy-2,3,4,5-tetrahydrodipicolinate. L-Aspartate 4-semialdehyde + Pyruvate <=> (2S,4S)-4-Hydroxy-2,3,4,5-tetrahydrodipicolinate + H2O (R10147, EC 4.3.3.7). Catalysed by 4-hydroxy-tetrahydrodipicolinate synthase: L1F31_03370, dapA (L1F31_11870), L1F31_12775.
(4) (2S,4S)-4-Hydroxy-2,3,4,5-tetrahydrodipicolinate => 2,3,4,5-Tetrahydrodipicolinate. 2,3,4,5-Tetrahydrodipicolinate + NAD+ + H2O <=> (2S,4S)-4-Hydroxy-2,3,4,5-tetrahydrodipicolinate + NADH + H+ (R04198, EC 1.17.1.8). Catalysed by 4-hydroxy-tetrahydrodipicolinate reductase: dapB (L1F31_11910). Alternatively: 2,3,4,5-Tetrahydrodipicolinate + NADP+ + H2O <=> (2S,4S)-4-Hydroxy-2,3,4,5-tetrahydrodipicolinate + NADPH + H+ (R04199, EC 1.17.1.8). Catalysed by 4-hydroxy-tetrahydrodipicolinate reductase: dapB.
(5) 2,3,4,5-Tetrahydrodipicolinate => N-Succinyl-2-L-amino-6-oxoheptanedioate. Succinyl-CoA + 2,3,4,5-Tetrahydrodipicolinate + H2O <=> CoA + N-Succinyl-2-L-amino-6-oxoheptanedioate (R04365, EC 2.3.1.117). Catalysed by 2,3,4,5-tetrahydropyridine-2,6-dicarboxylate N-succinyltransferase: dapD (L1F31_08015).
(6) N-Succinyl-2-L-amino-6-oxoheptanedioate => N-Succinyl-LL-2,6-diaminoheptanedioate. N-Succinyl-LL-2,6-diaminoheptanedioate + 2-Oxoglutarate <=> N-Succinyl-2-L-amino-6-oxoheptanedioate + L-Glutamate (R04475, EC 2.6.1.17). Catalysed by acetylornithine/N-succinyldiaminopimelate aminotransferase: L1F31_11295; N-succinyldiaminopimelate aminotransferase: L1F31_08195.
(7) N-Succinyl-LL-2,6-diaminoheptanedioate => LL-2,6-Diaminoheptanedioate. N-Succinyl-LL-2,6-diaminoheptanedioate + H2O <=> Succinate + LL-2,6-Diaminoheptanedioate (R02734, EC 3.5.1.18). Catalysed by succinyl-diaminopimelate desuccinylase: dapE (L1F31_08020).
(8) LL-2,6-Diaminoheptanedioate <=> meso-2,6-Diaminoheptanedioate (R02735, EC 5.1.1.7). Catalysed by diaminopimelate epimerase: dapF (L1F31_11765).
(9) meso-2,6-Diaminoheptanedioate => L-Lysine. meso-2,6-Diaminoheptanedioate <=> L-Lysine + CO2 (R00451, EC 4.1.1.20). Catalysed by diaminopimelate decarboxylase: lysA (L1F31_08285), L1F31_15665, L1F31_17000.

[Histidine biosynthesis, PRPP => histidine (module M00026, complete in this genome)]
(1) 5-Phospho-alpha-D-ribose 1-diphosphate => 1-(5-Phospho-D-ribosyl)-ATP. 1-(5-Phospho-D-ribosyl)-ATP + Diphosphate <=> ATP + 5-Phospho-alpha-D-ribose 1-diphosphate (R01071, EC 2.4.2.17). Catalysed by ATP phosphoribosyltransferase: hisG (L1F31_10070).
(2) 1-(5-Phospho-D-ribosyl)-ATP => Phosphoribosyl-AMP. 1-(5-Phospho-D-ribosyl)-ATP + H2O <=> Phosphoribosyl-AMP + Diphosphate (R04035, EC 3.6.1.31). Catalysed by phosphoribosyl-ATP pyrophosphohydrolase: L1F31_10075.
(3) Phosphoribosyl-AMP => 5-(5-Phospho-D-ribosylaminoformimino)-1-(5-phosphoribosyl)-imidazole-4-carboxamide. Phosphoribosyl-AMP + H2O <=> 5-(5-Phospho-D-ribosylaminoformimino)-1-(5-phosphoribosyl)-imidazole-4-carboxamide (R04037, EC 3.5.4.19). Catalysed by phosphoribosyl-AMP cyclohydrolase: hisI (L1F31_10045).
(4) 5-(5-Phospho-D-ribosylaminoformimino)-1-(5-phosphoribosyl)-imidazole-4-carboxamide <=> N-(5'-Phospho-D-1'-ribulosylformimino)-5-amino-1-(5''-phospho-D-ribosyl)-4-imidazolecarboxamide (R04640, EC 5.3.1.16). Catalysed by phosphoribosyl isomerase A: priA (L1F31_11715).
(5) N-(5'-Phospho-D-1'-ribulosylformimino)-5-amino-1-(5''-phospho-D-ribosyl)-4-imidazolecarboxamide => D-erythro-1-(Imidazol-4-yl)glycerol 3-phosphate. N-(5'-Phospho-D-1'-ribulosylformimino)-5-amino-1-(5''-phospho-D-ribosyl)-4-imidazolecarboxamide + L-Glutamine <=> D-erythro-1-(Imidazol-4-yl)glycerol 3-phosphate + 1-(5'-Phosphoribosyl)-5-amino-4-imidazolecarboxamide + L-Glutamate (R04558, EC 4.3.2.10). Catalysed by imidazole glycerol-phosphate synthase subunit HisF: hisF (L1F31_10050); imidazole glycerol-phosphate synthase subunit HisH: hisH (L1F31_11720).
(6) D-erythro-1-(Imidazol-4-yl)glycerol 3-phosphate => 3-(Imidazol-4-yl)-2-oxopropyl phosphate. D-erythro-1-(Imidazol-4-yl)glycerol 3-phosphate <=> 3-(Imidazol-4-yl)-2-oxopropyl phosphate + H2O (R03457, EC 4.2.1.19). Catalysed by imidazoleglycerol-phosphate dehydratase: hisB (L1F31_11730).
(7) 3-(Imidazol-4-yl)-2-oxopropyl phosphate => L-Histidinol phosphate. L-Histidinol phosphate + 2-Oxoglutarate <=> 3-(Imidazol-4-yl)-2-oxopropyl phosphate + L-Glutamate (R03243, EC 2.6.1.9). Catalysed by histidinol-phosphate aminotransferase: L1F31_04595, L1F31_11735, L1F31_13190.
(8) L-Histidinol phosphate => L-Histidinol. L-Histidinol phosphate + H2O <=> L-Histidinol + Orthophosphate (R03013, EC 3.1.3.15). Catalysed by histidinol-phosphatase: hisN (L1F31_08200).
(9) L-Histidinol => L-Histidinal. L-Histidinol + NAD+ <=> L-Histidinal + NADH + H+ (R03012, EC 1.1.1.23). Catalysed by histidinol dehydrogenase: hisD (L1F31_10820).
(10) L-Histidinal => L-Histidine. L-Histidinal + H2O + NAD+ <=> L-Histidine + NADH + H+ (R01163, EC 1.1.1.23). Catalysed by histidinol dehydrogenase: hisD.

[Ornithine biosynthesis, glutamate => ornithine (module M00028, complete in this genome)]
(1) L-Glutamate => N-Acetyl-L-glutamate. Acetyl-CoA + L-Glutamate <=> CoA + N-Acetyl-L-glutamate (R00259, EC 2.3.1.1). Catalysed by amino-acid N-acetyltransferase: L1F31_05355; glutamate N-acetyltransferase / amino-acid N-acetyltransferase: argJ (L1F31_11305); N-acetylglutamate synthase: L1F31_07995.
(2) N-Acetyl-L-glutamate => N-Acetyl-L-glutamate 5-phosphate. ATP + N-Acetyl-L-glutamate <=> ADP + N-Acetyl-L-glutamate 5-phosphate (R02649, EC 2.7.2.8). Catalysed by acetylglutamate kinase: argB (L1F31_11300).
(3) N-Acetyl-L-glutamate 5-phosphate => N-Acetyl-L-glutamate 5-semialdehyde. N-Acetyl-L-glutamate 5-semialdehyde + Orthophosphate + NADP+ <=> N-Acetyl-L-glutamate 5-phosphate + NADPH + H+ (R03443, EC 1.2.1.38). Catalysed by N-acetyl-gamma-glutamyl-phosphate reductase: argC (L1F31_11310).
(4) N-Acetyl-L-glutamate 5-semialdehyde => N-Acetylornithine. N-Acetylornithine + 2-Oxoglutarate <=> N-Acetyl-L-glutamate 5-semialdehyde + L-Glutamate (R02283, EC 2.6.1.11). Catalysed by acetylornithine/N-succinyldiaminopimelate aminotransferase: L1F31_11295.
(5) N-Acetylornithine => L-Ornithine. N-Acetylornithine + H2O <=> Acetate + L-Ornithine (R00669, EC 3.5.1.16). Catalysed by acetylornithine deacetylase: argE (L1F31_18440). Alternatively: N-Acetylornithine + L-Glutamate <=> L-Ornithine + N-Acetyl-L-glutamate (R02282, EC 2.3.1.35). Catalysed by glutamate N-acetyltransferase / amino-acid N-acetyltransferase: argJ.

[Glycolysis, core module involving three-carbon compounds (module M00002, complete in this genome)]
(1) Glycerone phosphate <=> D-Glyceraldehyde 3-phosphate. D-Glyceraldehyde 3-phosphate <=> Glycerone phosphate (R01015, EC 5.3.1.1). Catalysed by triosephosphate isomerase (TIM): tpiA (L1F31_09885).
(2) D-Glyceraldehyde 3-phosphate <=> 3-Phospho-D-glyceroyl phosphate. D-Glyceraldehyde 3-phosphate + Orthophosphate + NAD+ <=> 3-Phospho-D-glyceroyl phosphate + NADH + H+ (R01061, EC 1.2.1.12). Catalysed by glyceraldehyde 3-phosphate dehydrogenase (phosphorylating): gap (L1F31_09895), L1F31_10485, gap (L1F31_15950).
(3) 3-Phospho-D-glyceroyl phosphate <=> 3-Phospho-D-glycerate. ATP + 3-Phospho-D-glycerate <=> ADP + 3-Phospho-D-glyceroyl phosphate (R01512, EC 2.7.2.3). Catalysed by phosphoglycerate kinase: L1F31_09890.
(4) 3-Phospho-D-glycerate <=> 2-Phospho-D-glycerate. 2-Phospho-D-glycerate <=> 3-Phospho-D-glycerate (R01518, EC 5.4.2.11). Catalysed by 2,3-bisphosphoglycerate-dependent phosphoglycerate mutase: L1F31_15515.
(5) 2-Phospho-D-glycerate <=> Phosphoenolpyruvate. 2-Phospho-D-glycerate <=> Phosphoenolpyruvate + H2O (R00658, EC 4.2.1.11). Catalysed by enolase 1/2/3: eno (L1F31_06430).
(6) Phosphoenolpyruvate => Pyruvate. ATP + Pyruvate <=> ADP + Phosphoenolpyruvate (R00200, EC 2.7.1.40). Catalysed by pyruvate kinase: pyk (L1F31_09995).

[Threonine biosynthesis, aspartate => homoserine => threonine (module M00018, complete in this genome)]
(1) L-Aspartate => 4-Phospho-L-aspartate. Reaction R00480 (L1F31_04955), as in step 1 of module M00016.
(2) 4-Phospho-L-aspartate => L-Aspartate 4-semialdehyde. Reaction R02291 (L1F31_04960), as in step 2 of module M00016.
(3) L-Aspartate 4-semialdehyde => L-Homoserine. L-Homoserine + NAD+ <=> L-Aspartate 4-semialdehyde + NADH + H+ (R01773, EC 1.1.1.3). Catalysed by homoserine dehydrogenase: L1F31_08290. Alternatively: L-Homoserine + NADP+ <=> L-Aspartate 4-semialdehyde + NADPH + H+ (R01775, EC 1.1.1.3). Catalysed by homoserine dehydrogenase: L1F31_08290.
(4) L-Homoserine => O-Phospho-L-homoserine. ATP + L-Homoserine <=> ADP + O-Phospho-L-homoserine (R01771, EC 2.7.1.39). Catalysed by homoserine kinase: thrB (L1F31_08300).
(5) O-Phospho-L-homoserine => L-Threonine. O-Phospho-L-homoserine + H2O <=> L-Threonine + Orthophosphate (R01466, EC 4.2.3.1). Catalysed by threonine synthase: thrC (L1F31_08295).

[Pentose phosphate pathway, non-oxidative phase, fructose-6P => ribose-5P (module M00007, complete in this genome)]
(1) D-Fructose 6-phosphate + D-Glyceraldehyde 3-phosphate <=> D-Erythrose 4-phosphate + D-Xylulose 5-phosphate (R01067, EC 2.2.1.1). Catalysed by transketolase: tkt (L1F31_09865).
(2) D-Erythrose 4-phosphate + D-Fructose 6-phosphate <=> Sedoheptulose 7-phosphate + D-Glyceraldehyde 3-phosphate. Sedoheptulose 7-phosphate + D-Glyceraldehyde 3-phosphate <=> D-Erythrose 4-phosphate + D-Fructose 6-phosphate (R08575, EC 2.2.1.2). Catalysed by transaldolase: tal (L1F31_09870).
(3) Sedoheptulose 7-phosphate + D-Glyceraldehyde 3-phosphate <=> D-Ribose 5-phosphate + D-Xylulose 5-phosphate (R01641, EC 2.2.1.1). Catalysed by transketolase: tkt.
(4) D-Xylulose 5-phosphate <=> D-Ribulose 5-phosphate. D-Ribulose 5-phosphate <=> D-Xylulose 5-phosphate (R01529, EC 5.1.3.1). Catalysed by ribulose-phosphate 3-epimerase: rpe (L1F31_10085).
(5) D-Ribulose 5-phosphate <=> D-Ribose 5-phosphate. D-Ribose 5-phosphate <=> D-Ribulose 5-phosphate (R01056, EC 5.3.1.6). Catalysed by ribose 5-phosphate isomerase B: L1F31_08485.

[Serine biosynthesis, glycerate-3P => serine (module M00020, complete in this genome)]
(1) 3-Phospho-D-glycerate <=> 3-Phosphonooxypyruvate. 3-Phospho-D-glycerate + NAD+ <=> 3-Phosphonooxypyruvate + NADH + H+ (R01513, EC 1.1.1.95). Catalysed by D-3-phosphoglycerate dehydrogenase / 2-oxoglutarate reductase: serA (L1F31_12495).
(2) 3-Phosphonooxypyruvate <=> O-Phospho-L-serine. O-Phospho-L-serine + 2-Oxoglutarate <=> 3-Phosphonooxypyruvate + L-Glutamate (R04173, EC 2.6.1.52). Catalysed by phosphoserine aminotransferase: serC (L1F31_15140).
(3) O-Phospho-L-serine => L-Serine. O-Phospho-L-serine + H2O <=> L-Serine + Orthophosphate (R00582, EC 3.1.3.3). Catalysed by phosphoserine phosphatase: serB (L1F31_09750).

[Citrate cycle, first carbon oxidation, oxaloacetate => 2-oxoglutarate (module M00010, complete in this genome)]
(1) Oxaloacetate + Acetyl-CoA => Citrate. Citrate + CoA <=> Acetyl-CoA + H2O + Oxaloacetate (R00351, EC 2.3.3.1, 2.3.3.5). Catalysed by citrate synthase: L1F31_05460, L1F31_08010.
(2) Citrate => Isocitrate. Citrate <=> cis-Aconitate + H2O (R01325, EC 4.2.1.3). Catalysed by aconitate hydratase: L1F31_03930, acnA (L1F31_10690). Then: Isocitrate <=> cis-Aconitate + H2O (R01900, EC 4.2.1.3). Catalysed by aconitate hydratase: L1F31_03930, acnA. Alternatively: Citrate <=> Isocitrate (R01324, EC 4.2.1.3). Catalysed by aconitate hydratase: L1F31_03930, acnA.
(3) Isocitrate => 2-Oxoglutarate. Isocitrate + NADP+ <=> Oxalosuccinate + NADPH + H+ (R01899, EC 1.1.1.42). Catalysed by isocitrate dehydrogenase: L1F31_07930. Then: Oxalosuccinate <=> 2-Oxoglutarate + CO2 (R00268, EC 1.1.1.42). Catalysed by isocitrate dehydrogenase: L1F31_07930. Alternatively: Isocitrate + NADP+ <=> 2-Oxoglutarate + CO2 + NADPH + H+ (R00267, EC 1.1.1.42). Catalysed by isocitrate dehydrogenase: L1F31_07930.

[Proline biosynthesis, glutamate => proline (module M00015, complete in this genome)]
(1) L-Glutamate => L-Glutamyl 5-phosphate. ATP + L-Glutamate <=> ADP + L-Glutamyl 5-phosphate (R00239, EC 2.7.2.11). Catalysed by glutamate 5-kinase: proB (L1F31_08615).
(2) L-Glutamyl 5-phosphate => L-Glutamate 5-semialdehyde. L-Glutamate 5-semialdehyde + Orthophosphate + NADP+ <=> L-Glutamyl 5-phosphate + NADPH + H+ (R03313, EC 1.2.1.41). Catalysed by glutamate-5-semialdehyde dehydrogenase: L1F31_08620.
(3) L-Glutamate 5-semialdehyde => (S)-1-Pyrroline-5-carboxylate. L-Glutamate 5-semialdehyde <=> (S)-1-Pyrroline-5-carboxylate + H2O (R03314). Non-enzymatic.
(4) (S)-1-Pyrroline-5-carboxylate => L-Proline. L-Proline + NADP+ <=> (S)-1-Pyrroline-5-carboxylate + NADPH + H+ (R01251, EC 1.5.1.2). Catalysed by pyrroline-5-carboxylate reductase: proC (L1F31_05495), L1F31_14060.

[Arginine biosynthesis, ornithine => arginine (module M00844, complete in this genome)]
(1) Carbamoyl phosphate + L-Ornithine => L-Citrulline. Carbamoyl phosphate + L-Ornithine <=> Orthophosphate + L-Citrulline (R01398, EC 2.1.3.3). Catalysed by ornithine carbamoyltransferase: argF (L1F31_11290).
(2) L-Citrulline + L-Aspartate => N-(L-Arginino)succinate. ATP + L-Citrulline + L-Aspartate <=> AMP + Diphosphate + N-(L-Arginino)succinate (R01954, EC 6.3.4.5). Catalysed by argininosuccinate synthase: argG (L1F31_16055).
(3) N-(L-Arginino)succinate => L-Arginine + Fumarate. N-(L-Arginino)succinate <=> Fumarate + L-Arginine (R01086, EC 4.3.2.1). Catalysed by argininosuccinate lyase: argH (L1F31_11280).

[Cysteine biosynthesis, serine => cysteine (module M00021, complete in this genome)]
(1) L-Serine => O-Acetyl-L-serine. L-Serine + Acetyl-CoA <=> O-Acetyl-L-serine + CoA (R00586, EC 2.3.1.30). Catalysed by serine O-acetyltransferase: cysE (L1F31_12600).
(2) O-Acetyl-L-serine + Hydrogen sulfide => L-Cysteine. O-Acetyl-L-serine + Hydrogen sulfide <=> L-Cysteine + Acetate (R00897, EC 2.5.1.47). Catalysed by cysteine synthase: cysK (L1F31_12605).

[Methionine biosynthesis, aspartate => homoserine => methionine (module M00017, partly present)]
(1) L-Aspartate => 4-Phospho-L-aspartate. Reaction R00480 (L1F31_04955), as in step 1 of module M00016.
(2) 4-Phospho-L-aspartate => L-Aspartate 4-semialdehyde. Reaction R02291 (L1F31_04960), as in step 2 of module M00016.
(3) L-Aspartate 4-semialdehyde => L-Homoserine. Reaction R01773 (L1F31_08290), as in step 3 of module M00018. Alternatively: Reaction R01775 (L1F31_08290), as in step 3 of module M00018.
(4) L-Homoserine => O-Succinyl-L-homoserine. Succinyl-CoA + L-Homoserine <=> CoA + O-Succinyl-L-homoserine (R01777, EC 2.3.1.46). Catalysed by homoserine O-acetyltransferase/O-succinyltransferase: L1F31_09665.
(5) O-Succinyl-L-homoserine => L-Cystathionine. O-Succinyl-L-homoserine + L-Cysteine <=> L-Cystathionine + Succinate (R03260, EC 2.5.1.48). Catalysed by cystathionine gamma-synthase: L1F31_14980, L1F31_16735.
(6) From the product of step 3: L-Homoserine => O-Phospho-L-homoserine. Reaction R01771 (thrB), as in step 4 of module M00018.
(7) O-Phospho-L-homoserine => L-Cystathionine. Reaction R13363. No gene is listed for this step.
(8) L-Cystathionine => L-Homocysteine. Reaction R01286. No gene is listed for this step.
(9) L-Homocysteine => L-Methionine. 5-Methyltetrahydropteroyltri-L-glutamate + L-Homocysteine <=> Tetrahydropteroyltri-L-glutamate + L-Methionine (R04405, EC 2.1.1.14). Catalysed by 5-methyltetrahydropteroyltriglutamate--homocysteine methyltransferase: L1F31_03635, metE (L1F31_05710).

[Shikimate pathway, phosphoenolpyruvate + erythrose-4P => chorismate (module M00022, partly present)]
(1) Phosphoenolpyruvate + D-Erythrose 4-phosphate => 2-Dehydro-3-deoxy-D-arabino-heptonate 7-phosphate. Phosphoenolpyruvate + D-Erythrose 4-phosphate + H2O <=> 2-Dehydro-3-deoxy-D-arabino-heptonate 7-phosphate + Orthophosphate (R01826, EC 2.5.1.54). Catalysed by 3-deoxy-7-phosphoheptulonate synthase: L1F31_10980.
(2) 2-Dehydro-3-deoxy-D-arabino-heptonate 7-phosphate => 3-Dehydroquinate. 2-Dehydro-3-deoxy-D-arabino-heptonate 7-phosphate <=> 3-Dehydroquinate + Orthophosphate (R03083, EC 4.2.3.4). Catalysed by 3-dehydroquinate synthase: aroB (L1F31_10175).
(3) 3-Dehydroquinate => 3-Dehydroshikimate. 3-Dehydroquinate <=> 3-Dehydroshikimate + H2O (R03084, EC 4.2.1.10). Catalysed by 3-dehydroquinate dehydratase I: L1F31_17415; 3-dehydroquinate dehydratase II: aroQ (L1F31_15920).
(4) 3-Dehydroshikimate => Shikimate. Reaction R02413. No gene is listed for this step.
(5) Shikimate => Shikimate 3-phosphate. ATP + Shikimate <=> ADP + Shikimate 3-phosphate (R02412, EC 2.7.1.71). Catalysed by shikimate kinase: L1F31_10180.
(6) Shikimate 3-phosphate => 5-O-(1-Carboxyvinyl)-3-phosphoshikimate. Phosphoenolpyruvate + Shikimate 3-phosphate <=> Orthophosphate + 5-O-(1-Carboxyvinyl)-3-phosphoshikimate (R03460, EC 2.5.1.19). Catalysed by 3-phosphoshikimate 1-carboxyvinyltransferase: aroA (L1F31_08210).
(7) 5-O-(1-Carboxyvinyl)-3-phosphoshikimate => Chorismate. 5-O-(1-Carboxyvinyl)-3-phosphoshikimate <=> Chorismate + Orthophosphate (R01714, EC 4.2.3.5). Catalysed by chorismate synthase: aroC (L1F31_10185).

[Tryptophan biosynthesis, chorismate => tryptophan (module M00023, partly present)]
(1) Chorismate => Anthranilate. Chorismate + Ammonia <=> Anthranilate + Pyruvate + H2O (R00985, EC 4.1.3.27). Catalysed by anthranilate synthase component I: trpE (L1F31_10040). Alternatively: Chorismate + L-Glutamine <=> Anthranilate + Pyruvate + L-Glutamate (R00986, EC 4.1.3.27). Catalysed by anthranilate synthase component I: trpE.
(2) Anthranilate => N-(5-Phospho-D-ribosyl)anthranilate. N-(5-Phospho-D-ribosyl)anthranilate + Diphosphate <=> Anthranilate + 5-Phospho-alpha-D-ribose 1-diphosphate (R01073, EC 2.4.2.18). Catalysed by anthranilate phosphoribosyltransferase: trpD (L1F31_09260).
(3) N-(5-Phospho-D-ribosyl)anthranilate <=> 1-(2-Carboxyphenylamino)-1-deoxy-D-ribulose 5-phosphate (R03509, EC 5.3.1.24). Catalysed by phosphoribosyl isomerase A: priA.
(4) 1-(2-Carboxyphenylamino)-1-deoxy-D-ribulose 5-phosphate => Indoleglycerol phosphate. 1-(2-Carboxyphenylamino)-1-deoxy-D-ribulose 5-phosphate <=> Indoleglycerol phosphate + CO2 + H2O (R03508, EC 4.1.1.48). Catalysed by indole-3-glycerol phosphate synthase: trpC (L1F31_10025).
(5) Indoleglycerol phosphate => L-Tryptophan. L-Serine + Indoleglycerol phosphate <=> L-Tryptophan + D-Glyceraldehyde 3-phosphate + H2O (R02722, EC 4.2.1.20). Catalysed by tryptophan synthase alpha chain: trpA (L1F31_10015); tryptophan synthase beta chain: trpB (L1F31_10020).

[Phenylalanine biosynthesis, chorismate => phenylpyruvate => phenylalanine (module M00024, partly present)]
(1) Chorismate <=> Prephenate (R01715, EC 5.4.99.5). Catalysed by chorismate mutase: L1F31_08595.
(2) Prephenate => Phenylpyruvate. Prephenate <=> Phenylpyruvate + H2O + CO2 (R01373, EC 4.2.1.51). Catalysed by prephenate dehydratase: pheA (L1F31_17125).
(3) Phenylpyruvate => L-Phenylalanine. L-Phenylalanine + 2-Oxoglutarate <=> Phenylpyruvate + L-Glutamate (R00694, EC 2.6.1.9). Catalysed by histidinol-phosphate aminotransferase: L1F31_04595, L1F31_11735, L1F31_13190.

[Tyrosine biosynthesis, chorismate => HPP => tyrosine (module M00025, partly present)]
(1) Chorismate => Prephenate. Reaction R01715 (L1F31_08595), as in step 1 of module M00024.
(2) Prephenate => 3-(4-Hydroxyphenyl)pyruvate. Prephenate + NAD+ <=> 3-(4-Hydroxyphenyl)pyruvate + CO2 + NADH + H+ (R01728, EC 1.3.1.12). Catalysed by prephenate dehydrogenase: L1F31_11105.
(3) 3-(4-Hydroxyphenyl)pyruvate => L-Tyrosine. L-Tyrosine + 2-Oxoglutarate <=> 3-(4-Hydroxyphenyl)pyruvate + L-Glutamate (R00734, EC 2.6.1.9). Catalysed by histidinol-phosphate aminotransferase: L1F31_04595, L1F31_11735, L1F31_13190.

[Isoleucine biosynthesis, pyruvate => 2-oxobutanoate (module M00535, partly present)]
(1) Pyruvate => (R)-2-Methylmalate. Reaction R07399. No gene is listed for this step.
(2) (R)-2-Methylmalate => 2-Methylmaleate. (R)-2-Methylmalate <=> 2-Methylmaleate + H2O (R03896, EC 4.2.1.35). Catalysed by 3-isopropylmalate/(R)-2-methylmalate dehydratase large subunit: leuC (L1F31_12345); 3-isopropylmalate/(R)-2-methylmalate dehydratase small subunit: leuD (L1F31_12340).
(3) 2-Methylmaleate => D-erythro-3-Methylmalate. 2-Methylmaleate + H2O <=> D-erythro-3-Methylmalate (R03898, EC 4.2.1.35). Catalysed by 3-isopropylmalate/(R)-2-methylmalate dehydratase large subunit: leuC; 3-isopropylmalate/(R)-2-methylmalate dehydratase small subunit: leuD.
(4) D-erythro-3-Methylmalate => 2-Oxobutanoate. 2-Oxobutanoate + CO2 + NADH + H+ <=> D-erythro-3-Methylmalate + NAD+ (R00994, EC 1.1.1.85). Catalysed by 3-isopropylmalate dehydrogenase: L1F31_12480.

[Formaldehyde assimilation, ribulose monophosphate pathway (module M00345, partly present)]
(1) D-Ribulose 5-phosphate + Formaldehyde <=> D-arabino-Hex-3-ulose 6-phosphate. Reaction R05338. No gene is listed for this step.
(2) D-arabino-Hex-3-ulose 6-phosphate <=> D-Fructose 6-phosphate. Reaction R05339. No gene is listed for this step.
(3) D-Fructose 6-phosphate <=> D-Fructose 1,6-bisphosphate. ATP + D-Fructose 6-phosphate <=> ADP + D-Fructose 1,6-bisphosphate (R00756, EC 2.7.1.11). Catalysed by ATP-dependent phosphofructokinase / diphosphate-dependent phosphofructokinase: L1F31_05905.
(4) D-Fructose 1,6-bisphosphate <=> D-Glyceraldehyde 3-phosphate. D-Fructose 1,6-bisphosphate <=> Glycerone phosphate + D-Glyceraldehyde 3-phosphate (R01068, EC 4.1.2.13). Catalysed by fructose-bisphosphate aldolase, class II: fbaA (L1F31_16885).

[Further reactions]
  N-Acetyl-L-citrulline => L-Citrulline. N-Acetyl-L-citrulline + H2O <=> Acetate + L-Citrulline (R09107, EC 3.5.1.16). Catalysed by acetylornithine deacetylase: argE.
  L-Threonine => 2-Oxobutanoate. L-Threonine <=> 2-Oxobutanoate + Ammonia (R00996, EC 4.3.1.19). Catalysed by threonine dehydratase: L1F31_00730, ilvA (L1F31_16305).
  L-Methionine => S-Adenosyl-L-methionine. Orthophosphate + Diphosphate + S-Adenosyl-L-methionine <=> ATP + L-Methionine + H2O (R00177, EC 2.5.1.6). Catalysed by S-adenosylmethionine synthetase: metK (L1F31_10105).
  L-Arogenate => L-Phenylalanine. L-Arogenate <=> L-Phenylalanine + H2O + CO2 (R00691, EC 4.2.1.51). Catalysed by prephenate dehydratase: pheA.
  D-Ribose 5-phosphate => 5-Phospho-alpha-D-ribose 1-diphosphate. ATP + D-Ribose 5-phosphate <=> AMP + 5-Phospho-alpha-D-ribose 1-diphosphate (R01049, EC 2.7.6.1). Catalysed by ribose-phosphate pyrophosphokinase: L1F31_06380.
  L-Aspartate 4-semialdehyde => L-2,4-Diaminobutanoate. L-Glutamate + L-Aspartate 4-semialdehyde <=> 2-Oxoglutarate + L-2,4-Diaminobutanoate (R06977, EC 2.6.1.76). Catalysed by diaminobutyrate-2-oxoglutarate transaminase: ectB (L1F31_02515).
  Pyruvate => Oxaloacetate. ATP + Pyruvate + HCO3- <=> ADP + Orthophosphate + Oxaloacetate (R00344, EC 6.4.1.1). Catalysed by pyruvate carboxylase: L1F31_09295.
  3-Methyl-2-oxobutanoic acid => alpha-Isopropylmalate. alpha-Isopropylmalate + CoA <=> Acetyl-CoA + 3-Methyl-2-oxobutanoic acid + H2O (R01213, EC 2.3.3.13). Catalysed by 2-isopropylmalate synthase: leuA (L1F31_10580).
  alpha-Isopropylmalate => (2R,3S)-3-Isopropylmalate. (2R,3S)-3-Isopropylmalate <=> alpha-Isopropylmalate (R10170, EC 4.2.1.33). Catalysed by 3-isopropylmalate/(R)-2-methylmalate dehydratase large subunit: leuC; 3-isopropylmalate/(R)-2-methylmalate dehydratase small subunit: leuD.
  (2R,3S)-3-Isopropylmalate => 4-Methyl-2-oxopentanoate. (2R,3S)-3-Isopropylmalate + NAD+ <=> 4-Methyl-2-oxopentanoate + CO2 + NADH + H+ (R10052, EC 1.1.1.85). Catalysed by 3-isopropylmalate dehydrogenase: L1F31_12480.
  L-Glutamate => L-Glutamine. ATP + L-Glutamate + Ammonia <=> ADP + Orthophosphate + L-Glutamine (R00253, EC 6.3.1.2). Catalysed by glutamine synthetase: L1F31_02420, glnA (L1F31_09110), glnA (L1F31_09125).
  L-Glutamine => L-Glutamate. 2 L-Glutamate + NADP+ <=> L-Glutamine + 2-Oxoglutarate + NADPH + H+ (R00114, EC 1.4.1.13). Catalysed by glutamate synthase (NADPH) large chain: gltB (L1F31_10005); glutamate synthase (NADPH) small chain: L1F31_10000.
  L-Threonine <=> Glycine. L-Threonine <=> Glycine + Acetaldehyde (R00751, EC 4.1.2.48). Catalysed by threonine aldolase: L1F31_13045.
  Glycine <=> L-Serine. 5,10-Methylenetetrahydrofolate + Glycine + H2O <=> Tetrahydrofolate + L-Serine (R00945, EC 2.1.2.1). Catalysed by glycine hydroxymethyltransferase: L1F31_00670, L1F31_06160.
  L-Serine => Pyruvate. L-Serine <=> Pyruvate + Ammonia (R00220, EC 4.3.1.17, 4.3.1.19). Catalysed by L-serine dehydratase: L1F31_00695, L1F31_02505; threonine dehydratase: L1F31_00730, ilvA.
  2-Oxoglutarate <=> L-Glutamate. L-Alanine + 2-Oxoglutarate <=> Pyruvate + L-Glutamate (R00258, EC 2.6.1.2). Catalysed by alanine-synthesizing transaminase: L1F31_18040.
  (S)-1-Pyrroline-5-carboxylate => L-Proline. L-Proline + NAD+ <=> (S)-1-Pyrroline-5-carboxylate + NADH + H+ (R01248, EC 1.5.1.2). Catalysed by pyrroline-5-carboxylate reductase: proC, L1F31_14060.
  O-Phospho-L-serine => L-Cysteine. O-Phospho-L-serine + Hydrogen sulfide <=> L-Cysteine + Orthophosphate (R07274, EC 2.5.1.47). Catalysed by cysteine synthase: cysK.
  L-Histidinol => L-Histidine. L-Histidinol + 2 NAD+ + H2O <=> L-Histidine + 2 NADH + 2 H+ (R01158, EC 1.1.1.23). Catalysed by histidinol dehydrogenase: hisD.
  L-Leucine <=> 4-Methyl-2-oxopentanoate. L-Leucine + 2-Oxoglutarate <=> 4-Methyl-2-oxopentanoate + L-Glutamate (R01090, EC 2.6.1.42). Catalysed by branched-chain amino acid aminotransferase: L1F31_12475.

[Modules complete in this genome]
  Valine/isoleucine biosynthesis, pyruvate => valine / 2-oxobutanoate => isoleucine (M00019)
  Serine biosynthesis, glycerate-3P => serine (M00020)
  Cysteine biosynthesis, serine => cysteine (M00021)
  Histidine biosynthesis, PRPP => histidine (M00026)
  Ornithine biosynthesis, glutamate => ornithine (M00028)
  Ectoine biosynthesis, aspartate => ectoine (M00033)
  Citrate cycle, first carbon oxidation, oxaloacetate => 2-oxoglutarate (M00010)
  Glycolysis, core module involving three-carbon compounds (M00002)
  PRPP biosynthesis, ribose-5P => PRPP (M00005)
  Pentose phosphate pathway, non-oxidative phase, fructose-6P => ribose-5P (M00007)
  Proline biosynthesis, glutamate => proline (M00015)
  Lysine biosynthesis, succinyl-DAP pathway, aspartate => lysine (M00016)
  Threonine biosynthesis, aspartate => homoserine => threonine (M00018)
  Isoleucine biosynthesis, threonine => 2-oxobutanoate => isoleucine (M00570)
  Leucine biosynthesis, 2-oxoisovalerate => 2-oxoisocaproate (M00432)
  Arginine biosynthesis, ornithine => arginine (M00844)
